Organism: Dialister succinatiphilus YIT 11850
Category: Metabolite Pathway / Metabolic
Propagated by homology from SMP0653495

## Summary
The metabolism of 1-Acyl-sn-glycero-3-phosphoethanolamine compounds represents a tightly coordinated sequence of biosynthetic and degradative processes that connect lipid metabolism with central carbon pathways such as glycolysis. The pathway typically begins with the formation of glycerol 3-phosphate, generated through the NADPH-dependent reduction of dihydroxyacetone phosphate (DHAP) by glycerol-3-phosphate dehydrogenase, linking the lipid pathway to glycolytic intermediates. This glycerol 3-phosphate then serves as a foundational scaffold for phospholipid biosynthesis. In the first acylation step, glycerol-3-phosphate acyltransferase transfers an acyl group from a corresponding acyl-CoA (such as lauroyl-, myristoyl-, or palmitoyl-CoA) to the sn-1 position, producing a lysophosphatidic acid (LysoPA) species. A second acyl chain, typically unsaturated, is added at the sn-2 position by 1-acylglycerol-3-phosphate O-acyltransferase, forming a fully acylated phosphatidic acid (PA). This PA is then activated by CDP-diglyceride synthetase using cytidine triphosphate (CTP) to yield CDP-diacylglycerol (CDP-DG), a key intermediate in the biosynthesis of phospholipids. Through the action of phosphatidylserine synthase, L-serine is incorporated to form phosphatidylserine (PS), which is subsequently decarboxylated by phosphatidylserine decarboxylase to produce phosphatidylethanolamine (PE). This PE can then undergo N-acylation of its ethanolamine headgroup, catalyzed by phospholipase A1, which transfers an additional acyl group (often saturated) from an acyl-CoA to form 1-Acyl-sn-glycero-3-phosphoethanolamine (N-acyl-PE). At this point, the N-acyl-PE molecule may function as a membrane-associated signaling or structural lipid. However, it can also be routed back into central metabolism. Glycerophosphoryl diester phosphodiesterase hydrolyzes the compound to yield 1-acyl-sn-glycerol 3-phosphate, ethanolamine, and a proton. The liberated ethanolamine is further catabolized by ethanolamine ammonia-lyase, which converts it into acetaldehyde and ammonia. Acetaldehyde is then oxidized by acetaldehyde dehydrogenase in the presence of NAD⁺ and Coenzyme A to form acetyl-CoA, a core metabolic intermediate that feeds directly into the TCA cycle or glycolysis via the acetyl-CoA.

Pathway: 1-Acyl-sn-glycero-3-phosphoglycerol (N-C14:0) metabolism (SMP0701415)